A KEGG organism pathway
Organism: Sphingobium sp. YBL2 (Prokaryotes > Bacteria > Alphaproteobacteria > Sphingobium)
Derived from the reference map by orthology, which does not show that the pathway is active here.
Only part of this genome's gene assignments is listed here.

Reaction sequence 1 (genes listed for only part of it):
1) Sulfur-carrier protein => Adenylyl-[sulfur-carrier protein]. Reaction R07459.
2) Adenylyl-[sulfur-carrier protein] => Thiocarboxy-[sulfur-carrier protein]. Reaction R07461.
3) New starting compound: L-Tyrosine => Iminoglycine. Reaction R10246.
4) 1-Deoxy-D-xylulose 5-phosphate + Iminoglycine + Thiocarboxy-[sulfur-carrier protein] => 2-[(2R,5Z)-2-Carboxy-4-methylthiazol-5(2H)-ylidene]ethyl phosphate. 1-Deoxy-D-xylulose 5-phosphate + Iminoglycine + Thiocarboxy-[sulfur-carrier protein] <=> 2-[(2R,5Z)-2-Carboxy-4-methylthiazol-5(2H)-ylidene]ethyl phosphate + Sulfur-carrier protein + 2 H2O (R10247, EC 2.8.1.10). Catalysed by thiazole synthase: TZ53_11800.
5) 2-[(2R,5Z)-2-Carboxy-4-methylthiazol-5(2H)-ylidene]ethyl phosphate => 2-(2-Carboxy-4-methylthiazol-5-yl)ethyl phosphate. Reaction R09977.
6) New starting compound: Aminoimidazole ribotide => 4-Amino-2-methyl-5-(phosphooxymethyl)pyrimidine. Aminoimidazole ribotide + S-Adenosyl-L-methionine <=> 4-Amino-2-methyl-5-(phosphooxymethyl)pyrimidine + 5'-Deoxyadenosine + L-Methionine + Formate + CO (R03472, EC 4.1.99.17). Catalysed by phosphomethylpyrimidine synthase: TZ53_03225.
7) 4-Amino-2-methyl-5-(phosphooxymethyl)pyrimidine => 4-Amino-5-hydroxymethyl-2-methylpyrimidine diphosphate. ATP + 4-Amino-2-methyl-5-(phosphooxymethyl)pyrimidine <=> ADP + 4-Amino-5-hydroxymethyl-2-methylpyrimidine diphosphate (R04509, EC 2.7.4.7). Catalysed by hydroxymethylpyrimidine/phosphomethylpyrimidine kinase: TZ53_13835.
8) 4-Amino-5-hydroxymethyl-2-methylpyrimidine diphosphate + 2-(2-Carboxy-4-methylthiazol-5-yl)ethyl phosphate => Thiamin monophosphate. 4-Amino-5-hydroxymethyl-2-methylpyrimidine diphosphate + 2-(2-Carboxy-4-methylthiazol-5-yl)ethyl phosphate <=> Thiamin monophosphate + Diphosphate + CO2 (R10712, EC 2.5.1.3). Catalysed by thiamine-phosphate pyrophosphorylase: TZ53_04615, TZ53_20610.
9) Thiamin monophosphate => Thiamin diphosphate. ATP + Thiamin monophosphate <=> ADP + Thiamin diphosphate (R00617, EC 2.7.4.16). Catalysed by thiamine-monophosphate kinase: TZ53_10400.

Reaction sequence 2 (genes listed for only part of it):
1) 5-(2-Hydroxyethyl)-4-methylthiazole => 4-Methyl-5-(2-phosphooxyethyl)thiazole. Reaction R04448.
2) New starting compound: 4-Amino-5-hydroxymethyl-2-methylpyrimidine => 4-Amino-2-methyl-5-(phosphooxymethyl)pyrimidine. ATP + 4-Amino-5-hydroxymethyl-2-methylpyrimidine <=> ADP + 4-Amino-2-methyl-5-(phosphooxymethyl)pyrimidine (R03471, EC 2.7.1.49). Catalysed by hydroxymethylpyrimidine/phosphomethylpyrimidine kinase: TZ53_13835.
3) 4-Amino-2-methyl-5-(phosphooxymethyl)pyrimidine => 4-Amino-5-hydroxymethyl-2-methylpyrimidine diphosphate. Reaction R04509 (TZ53_13835), as in step 7 of reaction sequence 1.
4) 4-Amino-5-hydroxymethyl-2-methylpyrimidine diphosphate + 4-Methyl-5-(2-phosphooxyethyl)thiazole => Thiamin monophosphate. 4-Amino-5-hydroxymethyl-2-methylpyrimidine diphosphate + 4-Methyl-5-(2-phosphooxyethyl)thiazole <=> Diphosphate + Thiamin monophosphate (R03223, EC 2.5.1.3). Catalysed by thiamine-phosphate pyrophosphorylase: TZ53_04615, TZ53_20610.

Further reactions:
- Thiamin diphosphate => Thiamin triphosphate. Thiamin diphosphate + ADP <=> Thiamin triphosphate + AMP (R11319, EC 2.7.4.3). Catalysed by adenylate kinase: TZ53_11405.
- D-Glyceraldehyde 3-phosphate + Pyruvate => 1-Deoxy-D-xylulose 5-phosphate. Pyruvate + D-Glyceraldehyde 3-phosphate <=> 1-Deoxy-D-xylulose 5-phosphate + CO2 (R05636, EC 2.2.1.7). Catalysed by 1-deoxy-D-xylulose-5-phosphate synthase: TZ53_20205.
- [Enzyme]-cysteine + L-Cysteine => [Enzyme]-S-sulfanylcysteine. [Enzyme]-cysteine + L-Cysteine <=> [Enzyme]-S-sulfanylcysteine + L-Alanine (R07460, EC 2.8.1.7). Catalysed by cysteine desulfurase: TZ53_17225, TZ53_17230.

The pathway described above: Thiamine metabolism - Sphingobium sp. YBL2
KEGG pathway syb00730
Class: Metabolism > Metabolism of cofactors and vitamins
